Folate metabolism in Mycobacterium avium subsp paratuberculosis MAP4
Subsystem of AGORA2 Mycobacterium avium subsp paratuberculosis MAP4, a genome-scale metabolic model of Mycobacterium avium subsp paratuberculosis MAP4, version 2.01. It holds 27 reactions and 26 genes.
Reactions are grouped by the subsystem they have in other AGORA2 strains.

reaction | equation | compartment | EC | gene rule | PMID
4-amino-4-deoxychorismate synthase | chorismate + L-glutamine -> 4-amino-4-deoxychorismate + L-glutamate | cytoplasm | 2.6.1.85 | 1199187.3.3008_22.peg or 1199187.3.3982_21.peg | -
4-aminobenzoate synthase | 4-amino-4-deoxychorismate -> 4-Aminobenzoate + H+ + Pyruvate | cytoplasm | 4.1.3.38 | 1199187.3.3317.peg | -
dihydropteroate synthase | 2-Amino-4-hydroxy-6-hydroxymethyl-7,8-dihydropteridine + 4-Aminobenzoate -> Dihydropteroate + H2O | cytoplasm | 2.5.1.15 | MAP4_RS17010 or WP_003875509.1 or WP_003875606.1 or WP_010949928.1 | -
dihydrofolate synthase | ATP + Dihydropteroate + L-glutamate -> ADP + 7,8-Dihydrofolate + H+ + phosphate | cytoplasm | 6.3.2.12 | 1199187.3.1598_11_19.peg | -
dihydrofolate reductase | 7,8-Dihydrofolate + NADP+ <-> Folate + NADPH | cytoplasm | 1.5.1.3 | MAP4_RS04640 or WP_003875189.1 | -
Dihydrofolate Reductase | 7,8-Dihydrofolate + H+ + NADPH <-> NADP+ + 5,6,7,8-Tetrahydrofolate | cytoplasm | 1.5.1.3 | 1199187.3.974_12.peg | -
5-Formyltetrahydrofolate:L-glutamate N-formiminotransferase | 5-formyltetrahydrofolate(2-) + L-glutamate <-> H+ + N-Formyl-L-glutamate + 5,6,7,8-Tetrahydrofolate | cytoplasm | - | WP_003877627.1 or MAP4_RS13530 | -
TetrahydrofolateL-glutamate gamma-ligase (ADP-forming) | ATP + L-glutamate + 5,6,7,8-Tetrahydrofolate -> ADP + H+ + phosphate + Tetrahydrofolyl-[Glu](2) | cytoplasm | 6.3.2.17 | 1199187.3.1598_11_19.peg | -
Glutamate formiminotransferase (EC 2.1.2.5) @ Glutamate formyltransferase | 5-Formiminotetrahydrofolate + L-glutamate <-> N-Formimidoyl-L-glutamate + H+ + 5,6,7,8-Tetrahydrofolate | cytoplasm | 2.1.2.5 | MAP4_RS13530 or WP_003877627.1 | -
Glycine Cleavage System | Glycine + NAD+ + 5,6,7,8-Tetrahydrofolate -> CO2 + 5,10-Methylenetetrahydrofolate + NADH + Ammonium | cytoplasm | 2.1.2.10 | WP_003872825.1 or MAP4_RS14735 | -
Methylenetetrahydrofolate Dehydrogenase (NADP) | 5,10-Methylenetetrahydrofolate + NADP+ <-> 5,10-Methenyltetrahydrofolate + NADPH | cytoplasm | 1.5.1.5 | MAP4_RS01505 and MAP4_RS01505 | -
aminomethyltransferase | 5-formyltetrahydrofolate(2-) + H+ <-> H2O + 5,10-Methenyltetrahydrofolate | cytoplasm | - | MAP4_RS14735 or WP_003872825.1 | -
Methenyltetrahydrofolate Cyclohydrolase | H2O + 5,10-Methenyltetrahydrofolate <-> 10-Formyltetrahydrofolate + H+ | cytoplasm | 3.5.4.9 | MAP4_RS01505 and MAP4_RS01505 | -
Folylpolyglutamate Synthetase (10Fthf) | 10-Formyltetrahydrofolate + ATP + 4 L-glutamate -> 10-formyltetrahydrofolate-[Glu](5) + ADP + 3 H2O + H+ + phosphate | cytoplasm | 6.3.2.17 | MAP4_RS07770 and (MAP4_RS07770 or WP_003878404.1) | -
rxn03005 | N2-Formyl-N1-(5-phospho-D-ribosyl)glycinamide + 2 H+ + 5,6,7,8-Tetrahydrofolate <-> N1-(5-Phospho-D-ribosyl)glycinamide + H2O + 5,10-Methenyltetrahydrofolate | cytoplasm | - | MAP4_RS14735 or WP_003872825.1 | -
5-Methyltetrahydrofolate:NAD+ Oxidoreductase / Ec:1.5.1.20 | 5-Methyltetrahydrofolate + NAD+ <-> 2 H+ + 5,10-Methylenetetrahydrofolate + NADH | cytoplasm | 1.5.1.20 | - | -
dihydropteroate synthase | 2-Amino-4-hydroxy-6-hydroxymethyl-7,8-dihydropteridine diphosphate + 4-Aminobenzoate -> Dihydropteroate + Diphosphate | cytoplasm | 2.5.1.15 | 1199187.3.3514.peg | -
Meso-diaminopimelate D-dehydrogenase | meso-2,6-Diaminoheptanedioate + H2O + NADP+ <-> H+ + L-2-Amino-6-oxopimelate + NADPH + Ammonium | cytoplasm | 1.4.1.16 | 1199187.3.1395.peg or 1199187.3.2965.peg | -
Dihydroneopterin triphosphate pyrophosphatase | 7,8-dihydroneopterin 3-triphosphate(4-) + H2O -> Dihydroneopterin monophosphate + H+ + Diphosphate | cytoplasm | 3.6.1.- | - | -
Dihydroneopterin monophosphate dephosphorylase | Dihydroneopterin monophosphate + H2O -> Dihydroneopterin + phosphate | cytoplasm | 3.6.1.- | - | -
dihydroneopterin aldolase | Dihydroneopterin -> 2-Amino-4-hydroxy-6-hydroxymethyl-7,8-dihydropteridine + glycolaldehyde | cytoplasm | 4.1.2.25 | 1199187.3.3513_7.peg | -
2-amino-4-hydroxy-6-hydroxymethyldihydropteridine diphosphokinase | 2-Amino-4-hydroxy-6-hydroxymethyl-7,8-dihydropteridine + ATP -> 2-Amino-4-hydroxy-6-hydroxymethyl-7,8-dihydropteridine diphosphate + AMP + H+ | cytoplasm | 2.7.6.3 | 1199187.3.3512.peg | -
5-Formethyltetrahydrofolate Cyclo-Ligase | 5-formyltetrahydrofolate(2-) + ATP -> ADP + 5,10-Methenyltetrahydrofolate + phosphate | cytoplasm | 6.3.3.2 | MAP4_RS14630 or WP_003872804.1 | -
GTP 7, 8-8, 9-Dihydrolase | GTP + H2O -> Formamidopyrimidine nucleoside triphosphate | cytoplasm | 3.5.4.16 | MAP4_RS17015 | -
Formamidopyrimidine Nucleoside Triphosphate 7, 8-8, 9-Dihydrolase | Formamidopyrimidine nucleoside triphosphate + H2O -> 2,5-Diaminopyrimidine nucleoside triphosphate + Formate + H+ | cytoplasm | 3.5.4.16 | MAP4_RS17015 | -
GTP 7, 8-8, 9-Dihydrolase | 2,5-Diaminopyrimidine nucleoside triphosphate -> 2,5-Diamino-6-(5-triphosphoryl-3,4-trihydroxy-2-oxopentyl)- amino-4-oxopyrimidine | cytoplasm | 3.5.4.16 | MAP4_RS17015 | -
2-Amino-4-Hydroxy-6- (Erythro-1, 2, 3-Trihydroxypropyl) Dihydropteridine Triphosphate 7, 8-8, 9-Dihydrolase | 7,8-dihydroneopterin 3-triphosphate(4-) + H2O -> 2,5-Diamino-6-(5-triphosphoryl-3,4-trihydroxy-2-oxopentyl)- amino-4-oxopyrimidine | cytoplasm | 3.5.4.16 | MAP4_RS17015 | -

Genes: WP_003877627.1, MAP4_RS13530, 1199187.3.3317.peg, 1199187.3.3008_22.peg, 1199187.3.3982_21.peg, 1199187.3.1395.peg, 1199187.3.2965.peg, MAP4_RS04640, WP_003875189.1, 1199187.3.974_12.peg, 1199187.3.1598_11_19.peg, 1199187.3.3513_7.peg, MAP4_RS17010, WP_003875509.1, WP_003875606.1, WP_010949928.1, 1199187.3.3514.peg, MAP4_RS14735, WP_003872825.1, MAP4_RS07770, WP_003878404.1, MAP4_RS14630, WP_003872804.1, 1199187.3.3512.peg, MAP4_RS01505, MAP4_RS17015